Glyoxylate and dicarboxylate metabolism in Escherichia coli P0305260 13
Subsystem of AGORA2 Escherichia coli P0305260 13, a genome-scale metabolic model of Escherichia coli P0305260 13, version 2.01. It holds 17 reactions and 25 genes.

1. Formate Dehydrogenase (FDH), EC 1.2.1.2
   Formate + Nicotinamide adenine dinucleotide -> Carbon dioxide + Nicotinamide adenine dinucleotide - reduced  (cytosol)
   Genes: ECP030526013_RS08100 or (ECP030526013_RS08090 or ECP030526013_RS08085) or ECP030526013_RS08095 or ECP030526013_RS08240 or ECP030526013_RS20965 or ECP030526013_RS20955 or ECP030526013_RS20960 or ECP030526013_RS20975

2. Glycolaldehyde dehydrogenase (GCALDDr), EC 1.2.1.21
   glycolaldehyde + Water + Nicotinamide adenine dinucleotide <-> glycolate + 2 proton + Nicotinamide adenine dinucleotide - reduced  (cytosol)
   Genes: ECP030526013_RS07805

3. Glycolate oxidase (GLYCTO1), EC 1.1.3.15
   glycolate + O2 -> glyoxylate + Hydrogen peroxide  (cytosol)
   Genes: unknown gene and ECP030526013_RS16045

4. glyoxalate carboligase (GLXCL), EC 4.1.1.47
   2 glyoxylate + proton -> 2-Hydroxy-3-oxopropanoate + Carbon dioxide  (cytosol)
   Genes: ECP030526013_RS02785

5. hydroxypyruvate isomerase (HPYRI), EC 5.3.1.22
   3-hydroxypyruvate <-> 2-Hydroxy-3-oxopropanoate  (cytosol)
   Genes: ECP030526013_RS02790 or ECP030526013_RS14870

6. tartronate semialdehyde reductase irreversible (TRSAR)
   2-Hydroxy-3-oxopropanoate + proton + Nicotinamide adenine dinucleotide - reduced -> D-glycerate + Nicotinamide adenine dinucleotide  (cytosol)
   Genes: ECP030526013_RS16820 or ECP030526013_RS02795

7. tartronate semialdehyde reductase, NADP (TRSARry), EC 1.1.1.60
   2-Hydroxy-3-oxopropanoate + proton + Nicotinamide adenine dinucleotide phosphate - reduced <-> D-glycerate + Nicotinamide adenine dinucleotide phosphate  (cytosol)
   Genes: ECP030526013_RS16820 or ECP030526013_RS02795

8. Glyoxylate synthase, reversible (GLXS), EC 2.3.3.9
   Coenzyme A + proton + L-malate <-> Acetyl-CoA + glyoxylate + Water  (cytosol)
   Genes: 1116087.3.3170_45.peg or 1116087.3.4283_44.peg

9. Glycolate oxidase (GLYCTO2), EC 1.1.3.15
   glycolate + Ubiquinone-8 -> glyoxylate + Ubiquinol-8  (cytosol)
   Genes: ECP030526013_RS16040 and ECP030526013_RS16045 and ECP030526013_RS16035

10. Glycolate oxidase (GLYCTO3), EC 1.1.3.15
   glycolate + Menaquinone 8 -> glyoxylate + Menaquinol 8  (cytosol)
   Genes: ECP030526013_RS16045 and ECP030526013_RS16035 and ECP030526013_RS16040

11. Glycolate oxidase (GLYCTO4), EC 1.1.3.15
   2-Demethylmenaquinone 8 + glycolate -> 2-Demethylmenaquinol 8 + glyoxylate  (cytosol)
   Genes: ECP030526013_RS16040 and ECP030526013_RS16035 and ECP030526013_RS16045

12. lacaldehyde reductase (S-propane-1,2-diol forming) (LCARS), EC 1.1.1.77
   proton + (S)-lactaldehyde + Nicotinamide adenine dinucleotide - reduced <-> (S)-propane-1,2-diol + Nicotinamide adenine dinucleotide  (cytosol)
   Genes: ECP030526013_RS15170

13. Phosphoglycolate Phosphatase (PGLYCP), EC 3.1.3.18
   2-phosphonatoglycolate(3-) + Water -> glycolate + hydrogenphosphate  (cytosol)
   Genes: ECP030526013_RS18130

14. (R,R)-tartrate carboxy-lyase (D-glycerate-forming), irreversible (TARCGLYLi)
   proton + L-tartrate -> Carbon dioxide + D-glycerate  (cytosol)
   Genes: ECP030526013_RS09800 and ECP030526013_RS09800

15. L(+)-tartrate dehydratase (TARTD), EC 4.2.1.32
   L-tartrate -> Water + Oxaloacetate  (cytosol)
   Genes: ECP030526013_RS16520 or ECP030526013_RS16515

16. tartrate dehydrogenase (TARTRDH), EC 1.1.1.93
   Nicotinamide adenine dinucleotide + L-tartrate <-> proton + Nicotinamide adenine dinucleotide - reduced + Oxaloglycolate  (cytosol)
   Genes: ECP030526013_RS09800 and ECP030526013_RS09800

17. meso-Tartaric acid:NAD+ oxidoreductase (TARTRDH2), EC 1.1.1.93
   Nicotinamide adenine dinucleotide + meso-Tartrate <-> proton + Nicotinamide adenine dinucleotide - reduced + Oxaloglycolate  (cytosol)
   Genes: ECP030526013_RS09800 and ECP030526013_RS09800